AGORA2 Escherichia coli B41: Pyruvate metabolism
Organism: Escherichia coli B41
30 reactions and 64 genes.

1. L-Citramalyl-CoA hydro-lyase
   (3S)-citramalyl-CoA(5-) <=> H2O + itaconyl-CoA(5-)  (cytosol)
   Genes: ECB41_RS04280

2. aldehyde dehydrogenase (aminoacetaldehyde, nad[c]), EC 1.2.1.3
   Aminoacetaldehyde + H2O + NAD+ <=> Glycine + 2 H+ + NADH  (cytosol)
   Genes: WP_000138633.1 or WP_000153502.1 or WP_000183980.1

3. (R)-Acetoin racemase
   (R)-Acetoin <=> (S)-Acetoin  (cytosol)
   Genes: WP_000816280.1 or ECB41_RS07705

4. 2-Oxogluterate synthase, EC 1.2.4.2, 1.8.1.4, 2.3.1.61
   CO2 + NADH + Succinyl-CoA => 2-Oxoglutarate + CoA + NAD+  (cytosol)
   Genes: ECB41_RS21870 or ECB41_RS21865

5. alcohol dehydrogenase (glycerol), EC 1.1.1.1
   D-Glyceraldehyde + H+ + NADH <=> Glycerol + NAD+  (cytosol)
   Genes: ECB41_RS27425 or ECB41_RS01425 or WP_001058802.1 or ECB41_RS17540 or ECB41_RS19240 or WP_000741518.1 or ECB41_RS05410 or ECB41_RS06700

6. Lactaldehyde Dehydrogenase, EC 1.2.1.22
   H2O + (S)-lactaldehyde + NAD+ => 2 H+ + L-lactate + NADH  (cytosol)
   Genes: ECB41_RS06705 or ECB41_RS18490

7. S lactate acetaldehyde lyase formate forming
   L-lactate => Acetaldehyde + Formate  (cytosol)
   Genes: ECB41_RS00810

8. acetaldehyde dehydrogenase (acetylating), EC 1.2.1.10
   Acetaldehyde + CoA + NAD+ <=> Acetyl-CoA + H+ + NADH  (cytosol)
   Genes: WP_000044314.1 or ECB41_RS19240 or ECB41_RS12805

9. Acetyl-CoA:carbon-dioxide ligase (ADP-forming), EC 6.4.1.2
   Acetyl-CoA + Carboxybiotin-carboxyl-carrier protein => Holocarboxylase (biotin covalent bound to Lys residue of apoC) + Malonyl-CoA  (cytosol)
   Genes: ECB41_RS06450 and ECB41_RS13365

10. Pyruvate-flavodoxin oxidoreductase (EC 1.2.7.-), EC 1.2.7.1
   Acetyl-CoA + CO2 + Reduced ferredoxin <=> CoA + Oxidized ferredoxin + H+ + Pyruvate  (cytosol)
   Genes: ECB41_RS18695

11. 2-aceto-2-hydroxybutanoate synthase, EC 2.2.1.6
   2-Oxobutanoate + H+ + Pyruvate => (S)-2-Aceto-2-hydroxybutanoate + CO2  (cytosol)
   Genes: WP_001387298.1

12. 4-hydroxy-2-oxohexanoate pyruvate-lyase (propanal-forming)
   Propanal + Pyruvate <=> 4-Hydroxy-2-oxohexanoate  (cytosol)
   Genes: WP_001013499.1 or ECB41_RS05280

13. D-Lactate Dehydrogenase, EC 1.1.1.28
   D-lactate + NAD+ <=> H+ + NADH + Pyruvate  (cytosol)
   Genes: (ECB41_RS18680 or ECB41_RS14285) or (ECB41_RS18680 or ECB41_RS14285)

14. pyruvate formate lyase, EC 2.3.1.54
   CoA + Pyruvate => Acetyl-CoA + Formate  (cytosol)
   Genes: (ECB41_RS21370 or ECB41_RS09030 or ECB41_RS03005 or ECB41_RS25735) or (ECB41_RS03000 or ECB41_RS20770 or ECB41_RS21365)

15. phosphotransacetylase, EC 2.3.1.8
   Acetyl-CoA + phosphate <=> Acetyl phosphate + CoA  (cytosol)
   Genes: WP_000086722.1 or ECB41_RS13460

16. acetate kinase, EC 2.7.2.1
   Acetate + ATP <=> Acetyl phosphate + ADP  (cytosol)
   Genes: (ECB41_RS13465 or WP_000095707.1 or ECB41_RS09025) or (ECB41_RS09025 or WP_001295545.1)

17. acylphosphatase (2), EC 3.6.1.7
   Acetyl phosphate + H2O => Acetate + H+ + phosphate  (cytosol)
   Genes: ECB41_RS20440

18. Pyrophosphate:acetate phosphotransferase
   Acetate + Diphosphate => Acetyl phosphate + phosphate  (cytosol)
   Genes: WP_000855378.1 or ECB41_RS05420 or ECB41_RS22950

19. Formate-hydrogen lyase, EC 1.2.1.2, 1.12.1.2
   Formate + H+ => CO2 + Hydrogen  (cytosol)

20. pyruvate oxidase, EC 1.2.2.2
   H2O + Pyruvate + Ubiquinone-8 => Acetate + CO2 + Ubiquinol-8  (cytosol)
   Genes: ECB41_RS20925

21. Lactaldehyde reductase (glycolaldehyde)
   glycolaldehyde + H+ + NADH <=> 1,2-Ethanediol + NAD+  (cytosol)
   Genes: WP_000013588.1 or ECB41_RS11060

22. Malic Enzyme (NADP), EC 1.1.1.40
   L-malate + NADP+ => CO2 + NADPH + Pyruvate  (cytosol)
   Genes: WP_000342644.1 or ECB41_RS12765

23. Dihydroxyacetone phosphotransferase, EC 2.7.1.121
   glycerone + Phosphoenolpyruvate => Dihydroxyacetone phosphate + Pyruvate  (cytosol)
   Genes: ECB41_RS19460 or ECB41_RS19460 or ECB41_RS19460 or ECB41_RS19455 or ECB41_RS19460 or ECB41_RS19450

24. Methylglyoxal Synthase, EC 4.2.3.3
   Dihydroxyacetone phosphate => methylglyoxal + phosphate  (cytosol)
   Genes: WP_000424181.1 or ECB41_RS20470

25. Lactoylglutathione Lyase, EC 4.4.1.5
   Reduced glutathione + methylglyoxal => (R)-S-lactoylglutathionate(1-)  (cytosol)
   Genes: ECB41_RS16575 or WP_001237796.1

26. Hydroxyacylglutathione Hydrolase, EC 3.1.2.6
   H2O + (R)-S-lactoylglutathionate(1-) => Reduced glutathione + H+ + D-lactate  (cytosol)
   Genes: WP_001052715.1 or ECB41_RS06310

27. D-Lactate dehydrogenase irreversible, EC 1.1.2.4, 1.1.2.5
   2 Ferricytochrome c + D-lactate => 2 Ferrocytochrome C + 2 H+ + Pyruvate  (cytosol)
   Genes: ECB41_RS14285 or ECB41_RS18680

28. D-lactate dehydrogenase, EC 1.1.2.4
   D-lactate + Ubiquinone-8 => Pyruvate + Ubiquinol-8  (cytosol)
   Genes: ECB41_RS18680 or ECB41_RS14285

29. phosphoenolpyruvate carboxylase, EC 4.1.1.31
   CO2 + H2O + Phosphoenolpyruvate => H+ + Oxaloacetate + phosphate  (cytosol)
   Genes: WP_001005586.1 or ECB41_RS02980

30. Pyrophosphate:oxaloacetate carboxy-lyase (transphosphorylating)
   Oxaloacetate + Diphosphate => CO2 + Phosphoenolpyruvate + phosphate  (cytosol)
   Genes: ECB41_RS10455 or WP_000122080.1